Nucleotide interconversion in Clostridioides difficile CD196
Subsystem of CD196 (qBioTurin/EpiCell_CDifficile), a genome-scale metabolic model of Clostridioides difficile CD196. It holds 62 reactions and 31 genes.

reaction | equation | compartment | EC | gene rule | PMID
2,3-Cyclic UMP 3-nucleotidohydrolase | H2O + 2',3'-cyclic UMP(1-) -> H+ + 3'-UMP(2-) | cytosol | - | 645462.11.peg.217 or 645462.11.peg.676 or 645462.11.peg.675 | -
2,3-Cyclic CMP 3-nucleotidohydrolase | H2O + 2,3-Cyclic CMP -> H+ + 3-cmp | cytosol | - | 645462.11.peg.217 or 645462.11.peg.676 or 645462.11.peg.675 | -
2,3-Cyclic AMP 3-nucleotidohydrolase | H2O + 2,3-Cyclic AMP -> H+ + 3'-AMP(2-) | cytosol | - | 645462.11.peg.217 or 645462.11.peg.676 or 645462.11.peg.675 | -
2,3-Cyclic GMP 3-nucleotidohydrolase | H2O + 2,3-Cyclic GMP -> H+ + 3-GMP | cytosol | - | 645462.11.peg.217 or 645462.11.peg.676 or 645462.11.peg.675 | -
adenylate kinase | ATP + AMP <-> 2 ADP | cytosol | 2.7.4.3 | 645462.11.peg.103 | -
adenylate kinase (Inorganic triphosphate) | AMP + triphosphate(5-) <-> Diphosphate + ADP | cytosol | 2.7.4.3 | 645462.11.peg.103 | -
adentylate kinase (GTP) | AMP + GTP <-> ADP + GDP | cytosol | 2.7.4.10, 2.7.4.4 | 645462.11.peg.103 | -
ADPribose diphosphatase | H2O + ADPribose -> 2 H+ + AMP + alpha-D-Ribose 5-phosphate | cytosol | 3.6.1.13 | 645462.11.peg.1131 or 645462.11.peg.1792 | -
adenylosuccinate synthase | GTP + L-aspartate(1-) + IMP -> 2 H+ + phosphate + GDP + N6-(1,2-Dicarboxyethyl)-AMP | cytosol | 6.3.4.4 | 645462.11.peg.3692 | -
3',5'-bisphosphate nucleotidase | H2O + adenosine 3',5'-bismonophosphate(4-) -> phosphate + AMP | cytosol | 3.1.3.7, 3.1.3.97 | - | -
ATPcytidine 5-phosphotransferase | ATP + Cytidine -> H+ + ADP + CMP | cytosol | 2.7.1.213, 2.7.1.48 | 645462.11.peg.521 | -
cytidine kinase (GTP) | GTP + Cytidine -> H+ + GDP + CMP | cytosol | 2.7.1.213, 2.7.1.48 | 645462.11.peg.521 | -
cytidylate kinase (CMP) | ATP + CMP <-> ADP + CDP | cytosol | 2.7.4.14, 2.7.4.25 | 645462.11.peg.1846 | -
adenylate kinase (CTP) | AMP + CTP <-> ADP + CDP | cytosol | - | 645462.11.peg.103 | -
nucleoside-diphosphate kinase (ATP:CDP) | ATP + CDP <-> ADP + CTP | cytosol | 2.7.4.6 | - | -
ribonucleoside-triphosphate reductase (CTP) | CTP + Reduced thioredoxin -> H2O + dCTP + Oxidized thioredoxin | cytosol | 1.17.4.2 | 645462.11.peg.122 | -
adenylate kinase (dCTP) | AMP + dCTP <-> ADP + dCDP | cytosol | - | 645462.11.peg.103 | -
cytidylate kinase (dCMP) | ATP + dCMP <-> ADP + dCDP | cytosol | 2.7.4.13, 2.7.4.14, 2.7.4.25 | 645462.11.peg.1846 | -
nucleoside-diphosphate kinase (ATP:dCDP) | ATP + dCDP <-> ADP + dCTP | cytosol | 2.7.4.6 | - | -
ribonucleoside-diphosphate reductase (CDP) | CDP + Reduced thioredoxin -> H2O + dCDP + Oxidized thioredoxin | cytosol | 1.17.4.1 | 645462.11.peg.2947 and 645462.11.peg.2946 | -
deoxyguanylate kinase (dGMP:ATP) | ATP + dGMP <-> ADP + dGDP | cytosol | 2.7.4.12, 2.7.4.13, 2.7.4.8 | 645462.11.peg.2583 | -
adenylate kinase (dGTP) | AMP + dGTP <-> ADP + dGDP | cytosol | - | 645462.11.peg.103 | -
Nucleoside-diphosphate kinase (ATP:dGDP) | ATP + dGDP <-> ADP + dGTP | cytosol | 2.7.4.6 | - | -
deoxyuridine phosphorylase | phosphate + Deoxyuridine <-> uracil + 2-Deoxy-D-ribose 1-phosphate | cytosol | 2.4.2.1, 2.4.2.2, 2.4.2.3 | 645462.11.peg.1135 | -
IMP dehydrogenase | NAD+ + H2O + IMP -> H+ + NADH + Xanthosine 5'-phosphate | cytosol | 1.1.1.205 | 645462.11.peg.2314 | -
GMP synthase | H2O + ATP + L-glutamine + Xanthosine 5'-phosphate -> 2 H+ + L-glutamate(1-) + AMP + Diphosphate + GMP | cytosol | 6.3.5.2 | 645462.11.peg.215 | -
guanylate kinase (GMP:ATP) | ATP + GMP <-> ADP + GDP | cytosol | 2.7.4.8 | 645462.11.peg.2583 | -
guanylate kinase (GMPdATP) | dATP + GMP <-> GDP + dADP | cytosol | 2.7.4.8 | 645462.11.peg.2583 | -
adenylate kinase (dATP) | AMP + dATP <-> ADP + dADP | cytosol | - | 645462.11.peg.103 | -
Nucleoside-diphosphate kinase (ATP:dADP) | ATP + dADP <-> ADP + dATP | cytosol | 2.7.4.6 | - | -
ATP:AMP phosphotransferase Purine metabolism EC:2.7.4.11 | ATP + dAMP(2-) <-> ADP + dADP | cytosol | - | 645462.11.peg.103 | -
5'-nucleotidase (GMP) | H2O + GMP -> phosphate + Guanosine | cytosol | 3.1.3.5 | 645462.11.peg.2530 | -
5'-nucleotidase (XMP) | H2O + Xanthosine 5'-phosphate -> phosphate + xanthosine | cytosol | 3.1.3.5 | 645462.11.peg.2530 | -
purine-nucleoside phosphorylase (Xanthosine) | phosphate + xanthosine <-> Xanthine + alpha-D-Ribose 1-phosphate | cytosol | 2.4.2.-, 2.4.2.1 | 645462.11.peg.1135 | -
purine-nucleoside phosphorylase (Adenosine) | phosphate + Adenosine <-> Adenine + alpha-D-Ribose 1-phosphate | cytosol | 2.4.2.1 | 645462.11.peg.1135 | -
adenine deaminase | H+ + H2O + Adenine -> Ammonium + Hypoxanthine | cytosol | 3.5.4.2 | 645462.11.peg.1850 | -
hypoxanthine dehydrogenase | NAD+ + H2O + Hypoxanthine -> H+ + NADH + Xanthine | cytosol | 1.17.1.4 | (645462.11.peg.2063 or 645462.11.peg.2057 or 645462.11.peg.2084) or (645462.11.peg.3179 or 645462.11.peg.2070) or (645462.11.peg.2083 or 645462.11.peg.2064 or 645462.11.peg.3179 or 645462.11.peg.2071) | -
nucleoside-diphosphate kinase (ATP:GDP) | ATP + GDP <-> GTP + ADP | cytosol | 2.7.4.6 | - | -
nucleoside-diphosphate kinase (ATP:UDP) | ATP + UDP <-> ADP + UTP | cytosol | 2.7.4.6 | - | -
CTP synthase (NH3) | ATP + Ammonium + UTP -> 2 H+ + phosphate + ADP + CTP | cytosol | 6.3.4.2 | - | -
UTPcytidine 5-phosphotransferase | UTP + Cytidine -> H+ + UDP + CMP | cytosol | - | 645462.11.peg.521 | -
ribonucleoside-triphosphate reductase (UTP) | Reduced thioredoxin + UTP -> H2O + dUTP + Oxidized thioredoxin | cytosol | 1.17.4.2 | 645462.11.peg.122 | -
adenylate kinase (dUTP) | AMP + dUTP <-> ADP + dUDP | cytosol | - | 645462.11.peg.103 | -
Nucleoside-diphosphate kinase (ATP:dUDP) | ATP + dUDP <-> ADP + dUTP | cytosol | 2.7.4.6 | - | -
ATP:dUMP phosphotransferase | ATP + dUMP <-> ADP + dUDP | cytosol | - | 645462.11.peg.2128 | -
Uridine triphosphate:AMP phosphotransferase | AMP + UTP <-> ADP + UDP | cytosol | - | 645462.11.peg.103 | -
5'-nucleotidase (dAMP) | H2O + dAMP(2-) -> phosphate + 2-deoxyadenosine | cytosol | 3.1.3.5, 3.1.3.89 | 645462.11.peg.2530 | -
Deoxyadenosine deaminase | H+ + H2O + 2-deoxyadenosine -> Ammonium + Deoxyinosine | cytosol | 3.5.4.4 | 645462.11.peg.1769 | -
5'-nucleotidase (AMP) | H2O + AMP -> phosphate + Adenosine | cytosol | 3.1.3.5 | 645462.11.peg.2530 | -
5'-nucleotidase (dGMP) | H2O + dGMP -> phosphate + Deoxyguanosine | cytosol | 3.1.3.5, 3.1.3.89 | 645462.11.peg.2530 | -
ribonucleoside-diphosphate reductase (ADP) | ADP + Reduced thioredoxin -> H2O + dADP + Oxidized thioredoxin | cytosol | 1.17.4.1 | 645462.11.peg.2947 and 645462.11.peg.2946 | -
ribonucleoside-diphosphate reductase (GDP) | GDP + Reduced thioredoxin -> H2O + dGDP + Oxidized thioredoxin | cytosol | 1.17.4.1 | 645462.11.peg.2947 and 645462.11.peg.2946 | -
ribonucleoside-diphosphate reductase (UDP) | Reduced thioredoxin + UDP -> H2O + dUDP + Oxidized thioredoxin | cytosol | 1.17.4.1 | 645462.11.peg.2947 and 645462.11.peg.2946 | -
ribonucleoside-triphosphate reductase (ATP) | ATP + Reduced thioredoxin -> H2O + dATP + Oxidized thioredoxin | cytosol | 1.17.4.2 | 645462.11.peg.122 | -
ribonucleoside-triphosphate reductase (GTP) | GTP + Reduced thioredoxin -> H2O + dGTP + Oxidized thioredoxin | cytosol | 1.17.4.2 | 645462.11.peg.122 | -
thymidylate synthase | dUMP + 5,10-Methylenetetrahydrofolate -> 7,8-Dihydrofolate + dTMP | cytosol | 2.1.1.45 | 645462.11.peg.58 | -
dTMP kinase | ATP + dTMP -> ADP + dTDP | cytosol | 2.7.4.12, 2.7.4.13, 2.7.4.9 | 645462.11.peg.3554 or 645462.11.peg.1578 | -
adenylate kinase (dTTP) | AMP + dTTP <-> ADP + dTDP | cytosol | - | 645462.11.peg.103 | -
nucleoside-diphosphate kinase (ATP:dTDP) | ATP + dTDP <-> ADP + dTTP | cytosol | 2.7.4.6 | - | -
UMP kinase | ATP + UMP <-> ADP + UDP | cytosol | 2.7.4.14, 2.7.4.22, 2.7.4.4 | 645462.11.peg.2128 | -
ITPcytidine 5-phosphotransferase | Cytidine + ITP(3-) -> H+ + CMP + IDP(3-) | cytosol | - | 645462.11.peg.1846 | -
nucleoside-diphosphate kinase (ATP:IDP) | ATP + IDP(3-) <-> ADP + ITP(3-) | cytosol | 2.7.4.6 | - | -